One subsystem of AGORA2 Escherichia coli KTE16, a genome-scale metabolic model of Escherichia coli KTE16, version 2.01: 29 reactions and 32 genes.

- chorismate + L-glutamine → 4-amino-4-deoxychorismate + L-glutamate in the cytosol. 4-amino-4-deoxychorismate synthase (EC 2.6.1.85), encoded by 1169335.3.2535_22.peg or 1169335.3.4502_21.peg.
- 4-amino-4-deoxychorismate → 4-Aminobenzoate + H+ + Pyruvate in the cytosol. 4-aminobenzoate synthase (EC 4.1.3.38), encoded by 1169335.3.1855.peg.
- 2-Amino-4-hydroxy-6-hydroxymethyl-7,8-dihydropteridine + 4-Aminobenzoate → Dihydropteroate + H2O in the cytosol. dihydropteroate synthase (EC 2.5.1.15), encoded by (WP_000764750.1 or WCY_RS03710) or WP_000445244.1.
- ATP + Dihydropteroate + L-glutamate → ADP + 7,8-Dihydrofolate + H+ + phosphate in the cytosol. dihydrofolate synthase (EC 6.3.2.12), encoded by 1169335.3.3188_11_19.peg.
- 7,8-Dihydrofolate + NADP+ ⇌ Folate + NADPH in the cytosol. dihydrofolate reductase (EC 1.5.1.3), encoded by WCY_RS12930 or (WP_000624375.1 or WCY_RS20825).
- 7,8-Dihydrofolate + H+ + NADPH ⇌ NADP+ + 5,6,7,8-Tetrahydrofolate in the cytosol. Dihydrofolate Reductase (EC 1.5.1.3), encoded by 1169335.3.682_12.peg.
- 5-formyltetrahydrofolate(2-) + L-glutamate ⇌ H+ + N-Formyl-L-glutamate + 5,6,7,8-Tetrahydrofolate in the cytosol. 5-Formyltetrahydrofolate:L-glutamate N-formiminotransferase, encoded by WCY_RS03160 or WP_000004421.1.
- ATP + L-glutamate + 5,6,7,8-Tetrahydrofolate → ADP + H+ + phosphate + Tetrahydrofolyl-[Glu](2) in the cytosol. TetrahydrofolateL-glutamate gamma-ligase (ADP-forming) (EC 6.3.2.17), encoded by 1169335.3.3188_11_19.peg.
- 5-Formiminotetrahydrofolate + L-glutamate ⇌ N-Formimidoyl-L-glutamate + H+ + 5,6,7,8-Tetrahydrofolate in the cytosol. Glutamate formiminotransferase (EC 2.1.2.5) @ Glutamate formyltransferase, encoded by WCY_RS03160 or WP_000004421.1.
- Glycine + NAD+ + 5,6,7,8-Tetrahydrofolate → CO2 + 5,10-Methylenetetrahydrofolate + NADH + Ammonium in the cytosol. Glycine Cleavage System (EC 2.1.2.10), encoded by WP_001028626.1 or WCY_RS08135.
- 5-Methyltetrahydrofolate + NADP+ ⇌ 2 H+ + 5,10-Methylenetetrahydrofolate + NADPH in the cytosol. methylenetetrahydrofolate reductase NADPH2 (EC 1.5.1.20), encoded by WCY_RS23645 or WP_000007516.1.
- 5,10-Methylenetetrahydrofolate + NADP+ ⇌ 5,10-Methenyltetrahydrofolate + NADPH in the cytosol. Methylenetetrahydrofolate Dehydrogenase (NADP) (EC 1.5.1.5), encoded by WCY_RS18065 and WCY_RS18065.
- 5-formyltetrahydrofolate(2-) + H+ ⇌ H2O + 5,10-Methenyltetrahydrofolate in the cytosol. aminomethyltransferase, encoded by WCY_RS08135 or WP_001028626.1.
- H2O + 5,10-Methenyltetrahydrofolate ⇌ 10-Formyltetrahydrofolate + H+ in the cytosol. Methenyltetrahydrofolate Cyclohydrolase (EC 3.5.4.9), encoded by WCY_RS18065 and WCY_RS18065.
- 10-Formyltetrahydrofolate + ATP + 4 L-glutamate → 10-formyltetrahydrofolate-[Glu](5) + ADP + 3 H2O + H+ + phosphate in the cytosol. Folylpolyglutamate Synthetase (10Fthf) (EC 6.3.2.17), encoded by WCY_RS08845 and WCY_RS08845.
- 10-Formyltetrahydrofolate + H2O → Formate + H+ + 5,6,7,8-Tetrahydrofolate in the cytosol. formyltetrahydrofolate deformylase (EC 3.5.1.10), encoded by WCY_RS14275 or WP_000555849.1.
- N2-Formyl-N1-(5-phospho-D-ribosyl)glycinamide + 2 H+ + 5,6,7,8-Tetrahydrofolate ⇌ N1-(5-Phospho-D-ribosyl)glycinamide + H2O + 5,10-Methenyltetrahydrofolate in the cytosol. rxn03005, encoded by WP_001028626.1 or WCY_RS08135.
- 2-Amino-4-hydroxy-6-hydroxymethyl-7,8-dihydropteridine diphosphate + 4-Aminobenzoate → Dihydropteroate + Diphosphate in the cytosol. dihydropteroate synthase (EC 2.5.1.15), encoded by 1169335.3.4321.peg.
- 7,8-dihydroneopterin 3-triphosphate(4-) + 3 H2O → Dihydroneopterin + 2 H+ + 3 phosphate in the cytosol. alkaline phosphatase (Dihydroneopterin) (EC 3.1.3.1), encoded by WP_001295821.1 or WCY_RS18770.
- Dihydroneopterin → 2-Amino-4-hydroxy-6-hydroxymethyl-7,8-dihydropteridine + glycolaldehyde in the cytosol. dihydroneopterin aldolase (EC 4.1.2.25), encoded by 1169335.3.4207_7.peg.
- 2-Amino-4-hydroxy-6-hydroxymethyl-7,8-dihydropteridine + ATP → 2-Amino-4-hydroxy-6-hydroxymethyl-7,8-dihydropteridine diphosphate + AMP + H+ in the cytosol. 2-amino-4-hydroxy-6-hydroxymethyldihydropteridine diphosphokinase (EC 2.7.6.3), encoded by 1169335.3.783.peg.
- meso-2,6-Diaminoheptanedioate + H2O + NADP+ ⇌ H+ + L-2-Amino-6-oxopimelate + NADPH + Ammonium in the cytosol. Meso-diaminopimelate D-dehydrogenase (EC 1.4.1.16), encoded by 1169335.3.3847.peg.
- 7,8-dihydroneopterin 3-triphosphate(4-) + H2O → Dihydroneopterin monophosphate + H+ + Diphosphate in the cytosol. Dihydroneopterin triphosphate pyrophosphatase (EC 3.6.1.-), no gene assigned.
- Dihydroneopterin monophosphate + H2O → Dihydroneopterin + phosphate in the cytosol. Dihydroneopterin monophosphate dephosphorylase (EC 3.6.1.-), no gene assigned.
- 5-formyltetrahydrofolate(2-) + ATP → ADP + 5,10-Methenyltetrahydrofolate + phosphate in the cytosol. 5-Formethyltetrahydrofolate Cyclo-Ligase (EC 6.3.3.2), encoded by WP_000192751.1 or WCY_RS05615.
- GTP + H2O → Formamidopyrimidine nucleoside triphosphate in the cytosol. GTP 7, 8-8, 9-Dihydrolase (EC 3.5.4.16), encoded by WCY_RS09640 or (WCY_RS00970 or WP_001065685.1).
- Formamidopyrimidine nucleoside triphosphate + H2O → 2,5-Diaminopyrimidine nucleoside triphosphate + Formate + H+ in the cytosol. Formamidopyrimidine Nucleoside Triphosphate 7, 8-8, 9-Dihydrolase (EC 3.5.4.16), encoded by WCY_RS09640 or (WP_001065685.1 or WCY_RS00970).
- 2,5-Diaminopyrimidine nucleoside triphosphate → 2,5-Diamino-6-(5-triphosphoryl-3,4-trihydroxy-2-oxopentyl)- amino-4-oxopyrimidine in the cytosol. GTP 7, 8-8, 9-Dihydrolase (EC 3.5.4.16), encoded by WCY_RS09640 or (WP_001065685.1 or WCY_RS00970).
- 7,8-dihydroneopterin 3-triphosphate(4-) + H2O → 2,5-Diamino-6-(5-triphosphoryl-3,4-trihydroxy-2-oxopentyl)- amino-4-oxopyrimidine in the cytosol. 2-Amino-4-Hydroxy-6- (Erythro-1, 2, 3-Trihydroxypropyl) Dihydropteridine Triphosphate 7, 8-8, 9-Dihydrolase (EC 3.5.4.16), encoded by WCY_RS09640 or (WCY_RS00970 or WP_001065685.1).

Subsystem: Folate metabolism